blankName (saracardoso/Metabolic_Models): Vitamin E metabolism
Organism: Homo sapiens
45 reactions and 55 genes.

1. MAR06426, EC 1.14.13.30
   alpha-tocotrienol + H+ + NADPH + O2 → 13-hydroxy-alpha-tocotrienol + H2O + NADP+  (cytosol)
   Genes: CYP4F11 or CYP4F22 or CYP4F2 or CYP4F8 or CYP4F3
   Evidence: PMID 11997390, 10191290, 12368403, 11997390, 10191290, 12368403

2. MAR06428, EC 1.14.13.30
   13-hydroxy-alpha-tocotrienol + H+ + 2 NADPH + 2 O2 → 13-carboxy-alpha-tocotrienol + 3 H2O + 2 NADP+  (cytosol)
   Genes: CYP4F11 or CYP4F22 or CYP4F2 or CYP4F8 or CYP4F3
   Evidence: PMID 10191290, 11997390, 12368403, 11997390, 12368403, 10191290

3. MAR06427, EC 1.14.13.30
   alpha-tocotrienol + H+ + NADPH + O2 → 13-hydroxy-alpha-tocotrienol + H2O + NADP+  (endoplasmic reticulum)
   Genes: CYP4F11 or CYP4F22 or CYP4F2 or CYP4F8 or CYP4F3
   Evidence: PMID 11997390, 10191290, 12368403, 11997390, 10191290, 12368403 Closed in the default model.

4. MAR06429, EC 1.14.13.30
   13-hydroxy-alpha-tocotrienol + H+ + 2 NADPH + 2 O2 → 13-carboxy-alpha-tocotrienol + 3 H2O + 2 NADP+  (endoplasmic reticulum)
   Genes: CYP4F11 or CYP4F22 or CYP4F2 or CYP4F8 or CYP4F3
   Evidence: PMID 10191290, 11997390, 12368403, 11997390, 12368403, 10191290 Closed in the default model.

5. MAR06432, EC 1.1.1.35, 1.3.3.6, 2.3.1.154, 2.3.1.16, 3.1.2.2, 4.2.1.17, 5.1.99.4, 6.2.1.-
   13-carboxy-alpha-tocotrienol + ATP + CoA + 2 H2O + NAD+ → 11-carboxy-alpha-tocotrienol + AMP + 2 H+ + NADH + PPi + propanoyl-CoA  (mitochondria)
   Genes: ACAA1 or HSD17B10 or HADHA or ACOX3 or ACOT7 or ACOT8 or ACOT2 or ECHS1 or SLC27A1 or HSD17B4 or BAAT or HADHB or HADH or SLC27A2 or SLC27A3 or AASDH or ACOX1 or ACSF2 or SLC27A4 or ACAA2 or ACSF3 or ACOT4 or ACOT1 or AMACR

6. MAR06433, EC 1.1.1.35, 1.3.1.34, 1.3.3.6, 2.3.1.16, 3.1.2.2, 3.1.2.27, 4.2.1.17, 5.1.99.4, 5.3.3.8, 6.2.1.-
   11-carboxy-alpha-tocotrienol + ATP + CoA + 2 H2O + NAD+ + O2 → 9-carboxy-alpha-tocotrienol + acetyl-CoA + AMP + 2 H+ + H2O2 + NADH + PPi  (mitochondria)
   Genes: ACAA1 or HSD17B10 or HADHA or ACOX3 or ACOT7 or ACOT8 or DECR1 or ACOT2 or ECHS1 or SLC27A1 or HSD17B4 or BAAT or HADHB or HADH or SLC27A2 or SLC27A3 or AASDH or ACOX1 or ACSF2 or SLC27A4 or ACAA2 or ECI1 or ACSF3 or ACOT4 or ACOT1 or ECI2 or AMACR or DECR2

7. MAR06434
   9-carboxy-alpha-tocotrienol + ATP + CoA + 2 H2O + NAD+ → 7-carboxy-alpha-tocotrienol + AMP + 2 H+ + NADH + PPi + propanoyl-CoA  (mitochondria)

8. MAR06435, EC 1.1.1.35, 1.3.1.34, 1.3.3.6, 2.3.1.16, 3.1.2.2, 3.1.2.27, 4.2.1.17, 5.1.99.4, 5.3.3.8, 6.2.1.-
   7-carboxy-alpha-tocotrienol + ATP + CoA + 2 H2O + O2 → 5-carboxy-alpha-chromanol + acetyl-CoA + AMP + H+ + H2O2 + PPi  (mitochondria)
   Genes: ACAA1 or HSD17B10 or HADHA or ACOX3 or ACOT7 or ACOT8 or DECR1 or ACOT2 or ECHS1 or SLC27A1 or HSD17B4 or BAAT or HADHB or HADH or SLC27A2 or SLC27A3 or AASDH or ACOX1 or ACSF2 or SLC27A4 or ACAA2 or ECI1 or ACSF3 or ACOT4 or ACOT1 or ECI2 or AMACR or DECR2

9. MAR06436, EC 1.1.1.35, 1.3.3.6, 2.3.1.154, 2.3.1.16, 3.1.2.2, 4.2.1.17, 5.1.99.4, 6.2.1.-
   5-carboxy-alpha-chromanol + ATP + CoA + 2 H2O + NAD+ + O2 → 3-carboxy-alpha-chromanol + AMP + 2 H+ + H2O2 + NADH + PPi + propanoyl-CoA  (mitochondria)
   Genes: ACAA1 or HSD17B10 or HADHA or ACOX3 or ACOT7 or ACOT8 or ACOT2 or ECHS1 or SLC27A1 or HSD17B4 or BAAT or HADHB or HADH or SLC27A2 or SLC27A3 or AASDH or ACOX1 or ACSF2 or SLC27A4 or ACAA2 or ACSF3 or ACOT4 or ACOT1 or AMACR

10. MAR06441, EC 1.14.13.30
   gamma-tocotrienol + H+ + NADPH + O2 → 13-hydroxy-gamma-tocotrienol + H2O + NADP+  (cytosol)
   Genes: CYP4F11 or CYP4F22 or CYP4F2 or CYP4F8 or CYP4F3
   Evidence: PMID 11997390, 10191290, 12368403, 11997390, 10191290, 12368403 Closed in the default model.

11. MAR06443, EC 1.14.13.30
   13-hydroxy-gamma-tocotrienol + H+ + 2 NADPH + 2 O2 → 13-carboxy-gamma-tocotrienol + 3 H2O + 2 NADP+  (cytosol)
   Genes: CYP4F11 or CYP4F22 or CYP4F2 or CYP4F8 or CYP4F3
   Evidence: PMID 11997390, 10191290, 12368403, 11997390, 10191290, 12368403 Closed in the default model.

12. MAR06442, EC 1.14.13.30
   gamma-tocotrienol + H+ + NADPH + O2 → 13-hydroxy-gamma-tocotrienol + H2O + NADP+  (endoplasmic reticulum)
   Genes: CYP4F11 or CYP4F22 or CYP4F2 or CYP4F8 or CYP4F3
   Evidence: PMID 11997390, 10191290, 12368403, 11997390, 10191290, 12368403 Closed in the default model.

13. MAR06444, EC 1.14.13.30
   13-hydroxy-gamma-tocotrienol + H+ + 2 NADPH + 2 O2 → 13-carboxy-gamma-tocotrienol + 3 H2O + 2 NADP+  (endoplasmic reticulum)
   Genes: CYP4F11 or CYP4F22 or CYP4F2 or CYP4F8 or CYP4F3
   Evidence: PMID 11997390, 10191290, 12368403, 11997390, 10191290, 12368403 Closed in the default model.

14. MAR06447
   13-carboxy-gamma-tocotrienol + ATP + CoA + 2 H2O + NAD+ → 11-carboxy-gamma-tocotrienol + AMP + 2 H+ + NADH + PPi + propanoyl-CoA  (mitochondria) Closed in the default model.

15. MAR06448, EC 1.1.1.35, 1.3.1.34, 1.3.3.6, 2.3.1.16, 3.1.2.2, 3.1.2.27, 4.2.1.17, 5.1.99.4, 5.3.3.8, 6.2.1.-
   11-carboxy-gamma-tocotrienol + ATP + CoA + 2 H2O + NAD+ + O2 → 9-carboxy-gamma-tocotrienol + acetyl-CoA + AMP + 2 H+ + H2O2 + NADH + PPi  (mitochondria)
   Genes: ACAA1 or HSD17B10 or HADHA or ACOX3 or ACOT7 or ACOT8 or DECR1 or ACOT2 or ECHS1 or SLC27A1 or HSD17B4 or BAAT or HADHB or HADH or SLC27A2 or SLC27A3 or AASDH or ACOX1 or ACSF2 or SLC27A4 or ACAA2 or ECI1 or ACSF3 or ACOT4 or ACOT1 or ECI2 or AMACR or DECR2 Closed in the default model.

16. MAR06450, EC 1.1.1.35, 1.3.3.6, 2.3.1.154, 2.3.1.16, 3.1.2.2, 4.2.1.17, 5.1.99.4, 6.2.1.-
   9-carboxy-gamma-tocotrienol + ATP + CoA + 2 H2O + NAD+ → 7-carboxy-gamma-tocotrienol + AMP + 2 H+ + NADH + PPi + propanoyl-CoA  (mitochondria)
   Genes: ACAA1 or HSD17B10 or HADHA or ACOX3 or ACOT7 or ACOT8 or ACOT2 or ECHS1 or SLC27A1 or HSD17B4 or BAAT or HADHB or HADH or SLC27A2 or SLC27A3 or AASDH or ACOX1 or ACSF2 or SLC27A4 or ACAA2 or ACSF3 or ACOT4 or ACOT1 or AMACR Closed in the default model.

17. MAR06451, EC 1.1.1.35, 1.3.1.34, 1.3.3.6, 2.3.1.16, 3.1.2.2, 3.1.2.27, 4.2.1.17, 5.1.99.4, 5.3.3.8, 6.2.1.-
   7-carboxy-gamma-tocotrienol + ATP + CoA + 2 H2O + O2 → 5-carboxy-gamma-chromanol + acetyl-CoA + AMP + H+ + H2O2 + PPi  (mitochondria)
   Genes: ACAA1 or HSD17B10 or HADHA or ACOX3 or ACOT7 or ACOT8 or DECR1 or ACOT2 or ECHS1 or SLC27A1 or HSD17B4 or BAAT or HADHB or HADH or SLC27A2 or SLC27A3 or AASDH or ACOX1 or ACSF2 or SLC27A4 or ACAA2 or ECI1 or ACSF3 or ACOT4 or ACOT1 or ECI2 or AMACR or DECR2 Closed in the default model.

18. MAR06453, EC 1.1.1.35, 1.3.3.6, 2.3.1.154, 2.3.1.16, 3.1.2.2, 4.2.1.17, 5.1.99.4, 6.2.1.-
   5-carboxy-gamma-chromanol + ATP + CoA + 2 H2O + NAD+ + O2 → AMP + gamma-carboxyethyl-hydroxychroman + 2 H+ + H2O2 + NADH + PPi + propanoyl-CoA  (mitochondria)
   Genes: ACAA1 or HSD17B10 or HADHA or ACOX3 or ACOT7 or ACOT8 or ACOT2 or ECHS1 or SLC27A1 or HSD17B4 or BAAT or HADHB or HADH or SLC27A2 or SLC27A3 or AASDH or ACOX1 or ACSF2 or SLC27A4 or ACAA2 or ACSF3 or ACOT4 or ACOT1 or AMACR

19. MAR06459
   5-nitro-gamma-tocopherol ⇌ gamma-tocopheroxyl-radical + nitrite  (cytosol)
   Evidence: PMID 11890747, 9789014

20. MAR06456
   gamma-tocopheroxyl-radical + H+ ⇌ gamma-tocopherol  (cytosol)
   Evidence: PMID 9789014

21. MAR06460
   5-nitro-gamma-tocopherol + H2O ⇌ gamma-tocopherol + H+ + peroxynitrite  (cytosol)
   Evidence: PMID 11890747

22. MAR06464, EC 1.14.13.30
   gamma-tocopherol + H+ + NADPH + O2 → 13-hydroxy-gamma-tocopherol + H2O + NADP+  (cytosol)
   Genes: CYP4F11 or CYP4F22 or CYP4F2 or CYP4F8 or CYP4F3
   Evidence: PMID 11997390

23. MAR06466, EC 1.14.13.30
   13-hydroxy-gamma-tocopherol + H+ + 2 NADPH + 2 O2 → 13-carboxy-gamma-tocopherol + 3 H2O + 2 NADP+  (cytosol)
   Genes: CYP4F11 or CYP4F22 or CYP4F2 or CYP4F8 or CYP4F3
   Evidence: PMID 11997390

24. RE3636C (MAR04007), EC 1.3.3.6
   gamma-tocopheroxyl-radical + H2O → 8alpha-hydroxy-gamma-tocopherone + H+  (cytosol)
   Evidence: PMID 10385606, 11722951, 9789014 Closed in the default model.

25. MAR06457
   8alpha-hydroxy-gamma-tocopherone → gamma-tocopheroxyl-radical + hydroxide  (cytosol)
   Evidence: PMID 10385606, 9789014, 11722951 Closed in the default model.

26. MAR06465, EC 1.14.13.30
   gamma-tocopherol + H+ + NADPH + O2 → 13-hydroxy-gamma-tocopherol + H2O + NADP+  (endoplasmic reticulum)
   Genes: CYP4F11 or CYP4F22 or CYP4F2 or CYP4F8 or CYP4F3
   Evidence: PMID 11997390 Closed in the default model.

27. MAR06467, EC 1.14.13.30
   13-hydroxy-gamma-tocopherol + H+ + 2 NADPH + 2 O2 → 13-carboxy-gamma-tocopherol + 3 H2O + 2 NADP+  (endoplasmic reticulum)
   Genes: CYP4F11 or CYP4F22 or CYP4F2 or CYP4F8 or CYP4F3
   Evidence: PMID 11997390 Closed in the default model.

28. MAR06470
   13-carboxy-gamma-tocopherol + ATP + CoA + 2 H2O + NAD+ + O2 → 11-carboxy-gamma-chromanol + AMP + 2 H+ + H2O2 + NADH + PPi + propanoyl-CoA  (mitochondria)

29. MAR06471, EC 1.1.1.35, 1.3.3.6, 2.3.1.154, 2.3.1.16, 3.1.2.2, 4.2.1.17, 5.1.99.4, 6.2.1.-
   11-carboxy-gamma-chromanol + ATP + CoA + 2 H2O + NAD+ + O2 → 9-carboxy-gamma-chromanol + acetyl-CoA + AMP + 2 H+ + H2O2 + NADH + PPi  (mitochondria)
   Genes: ACAA1 or HSD17B10 or HADHA or ACOX3 or ACOT7 or ACOT8 or ACOT2 or ECHS1 or SLC27A1 or HSD17B4 or BAAT or HADHB or HADH or SLC27A2 or SLC27A3 or AASDH or ACOX1 or ACSF2 or SLC27A4 or ACAA2 or ACSF3 or ACOT4 or ACOT1 or AMACR

30. MAR06472, EC 1.1.1.35, 1.3.3.6, 2.3.1.154, 2.3.1.16, 3.1.2.2, 4.2.1.17, 5.1.99.4, 6.2.1.-
   9-carboxy-gamma-chromanol + ATP + CoA + 2 H2O + NAD+ + O2 → 7-carboxy-gamma-chromanol + AMP + 2 H+ + H2O2 + NADH + PPi + propanoyl-CoA  (mitochondria)
   Genes: ACAA1 or HSD17B10 or HADHA or ACOX3 or ACOT7 or ACOT8 or ACOT2 or ECHS1 or SLC27A1 or HSD17B4 or BAAT or HADHB or HADH or SLC27A2 or SLC27A3 or AASDH or ACOX1 or ACSF2 or SLC27A4 or ACAA2 or ACSF3 or ACOT4 or ACOT1 or AMACR

31. MAR06473, EC 1.1.1.35, 1.3.3.6, 2.3.1.154, 2.3.1.16, 3.1.2.2, 4.2.1.17, 5.1.99.4, 6.2.1.-
   7-carboxy-gamma-chromanol + ATP + CoA + 2 H2O + NAD+ + O2 → 5-carboxy-gamma-chromanol + acetyl-CoA + AMP + 2 H+ + H2O2 + NADH + PPi  (mitochondria)
   Genes: ACAA1 or HSD17B10 or HADHA or ACOX3 or ACOT7 or ACOT8 or ACOT2 or ECHS1 or SLC27A1 or HSD17B4 or BAAT or HADHB or HADH or SLC27A2 or SLC27A3 or AASDH or ACOX1 or ACSF2 or SLC27A4 or ACAA2 or ACSF3 or ACOT4 or ACOT1 or AMACR

32. MAR06476, EC 1.14.13.30
   alpha-tocopherol + H+ + NADPH + O2 → 13-hydroxy-alpha-tocopherol + H2O + NADP+  (cytosol)
   Genes: CYP4F11 or CYP4F22 or CYP4F2 or CYP4F8 or CYP4F3
   Evidence: PMID 11997390

33. MAR06478, EC 1.14.13.30
   13-hydroxy-alpha-tocopherol + H+ + 2 NADPH + 2 O2 → 13-carboxy-alpha-tocopherol + 3 H2O + 2 NADP+  (cytosol)
   Genes: CYP4F11 or CYP4F22 or CYP4F2 or CYP4F8 or CYP4F3
   Evidence: PMID 11997390

34. MAR06500
   alpha-tocopheryl hydroquinone [cytosol] + ubiquinone [mitochondria] → alpha-tocopheryl quinone [cytosol] + ubiquinol [mitochondria]
   Evidence: PMID 9223282, 9223282 Closed in the default model.

35. MAR06477, EC 1.14.13.30
   alpha-tocopherol + H+ + NADPH + O2 → 13-hydroxy-alpha-tocopherol + H2O + NADP+  (endoplasmic reticulum)
   Genes: CYP4F11 or CYP4F22 or CYP4F2 or CYP4F8 or CYP4F3
   Evidence: PMID 11997390 Closed in the default model.

36. MAR06479, EC 1.14.13.30
   13-hydroxy-alpha-tocopherol + H+ + 2 NADPH + 2 O2 → 13-carboxy-alpha-tocopherol + 3 H2O + 2 NADP+  (endoplasmic reticulum)
   Genes: CYP4F11 or CYP4F22 or CYP4F2 or CYP4F8 or CYP4F3
   Evidence: PMID 11997390 Closed in the default model.

37. MAR06482
   13-carboxy-alpha-tocopherol + ATP + CoA + 2 H2O + NAD+ + O2 → 11-carboxy-alpha-chromanol + AMP + 2 H+ + H2O2 + NADH + PPi + propanoyl-CoA  (mitochondria)

38. MAR06484, EC 1.1.1.35, 1.3.3.6, 2.3.1.154, 2.3.1.16, 3.1.2.2, 4.2.1.17, 5.1.99.4, 6.2.1.-
   11-carboxy-alpha-chromanol + ATP + CoA + 2 H2O + NAD+ + O2 → 9-carboxy-alpha-chromanol + acetyl-CoA + AMP + 2 H+ + H2O2 + NADH + PPi  (mitochondria)
   Genes: ACAA1 or HSD17B10 or HADHA or ACOX3 or ACOT7 or ACOT8 or ACOT2 or ECHS1 or SLC27A1 or HSD17B4 or BAAT or HADHB or HADH or SLC27A2 or SLC27A3 or AASDH or ACOX1 or ACSF2 or SLC27A4 or ACAA2 or ACSF3 or ACOT4 or ACOT1 or AMACR

39. MAR06486, EC 1.1.1.35, 1.3.3.6, 2.3.1.154, 2.3.1.16, 3.1.2.2, 4.2.1.17, 5.1.99.4, 6.2.1.-
   9-carboxy-alpha-chromanol + ATP + CoA + 2 H2O + NAD+ + O2 → 7-carboxy-alpha-chromanol + AMP + 2 H+ + H2O2 + NADH + PPi + propanoyl-CoA  (mitochondria)
   Genes: ACAA1 or HSD17B10 or HADHA or ACOX3 or ACOT7 or ACOT8 or ACOT2 or ECHS1 or SLC27A1 or HSD17B4 or BAAT or HADHB or HADH or SLC27A2 or SLC27A3 or AASDH or ACOX1 or ACSF2 or SLC27A4 or ACAA2 or ACSF3 or ACOT4 or ACOT1 or AMACR

40. MAR06488
   7-carboxy-alpha-chromanol + ATP + CoA + 2 H2O + NAD+ + O2 → 5-carboxy-alpha-chromanol + acetyl-CoA + AMP + 2 H+ + H2O2 + NADH + PPi  (mitochondria)

41. RE2327C (MAR03047), EC 1.14.99.10
   alpha-tocopheryl hydroquinone + ubiquinone → alpha-tocopheryl quinone + ubiquinol  (cytosol)
   Evidence: PMID 9223282 Closed in the default model.

42. MAR06490, EC 2.4.1.17
   gamma-carboxyethyl-hydroxychroman + UDP-glucuronate → gamma-CEHC-glucuronide + UDP  (cytosol)
   Genes: UGT2B10 or UGT2A3 or UGT2B28 or UGT3A1 or UGT2B4 or UGT1A6 or UGT3A2 or UGT2B7 or UGT2A1 or UGT2B15 or UGT2B17 or UGT2B11 or UGT1A5 or UGT1A9 or UGT1A1 or UGT1A8 or UGT1A10 or UGT1A3 or UGT1A7 or UGT1A4
   Evidence: PMID 10191290 Closed in the default model.

43. MAR06492, EC 3.2.1.31
   gamma-CEHC-glucuronide + H2O ⇌ gamma-carboxyethyl-hydroxychroman + glucuronate + H+  (cytosol)
   Genes: KL or GUSB
   Evidence: PMID 10191290, 10191290

44. MAR06495, EC 2.4.1.17
   3-carboxy-alpha-chromanol + UDP-glucuronate → alpha-CEHC-glucuronide + UDP  (cytosol)
   Genes: UGT2B10 or UGT2A3 or UGT2B28 or UGT3A1 or UGT2B4 or UGT1A6 or UGT3A2 or UGT2B7 or UGT2A1 or UGT2B15 or UGT2B17 or UGT2B11 or UGT1A5 or UGT1A9 or UGT1A1 or UGT1A8 or UGT1A10 or UGT1A3 or UGT1A7 or UGT1A4
   Evidence: PMID 10191290 Closed in the default model.

45. MAR06496, EC 3.2.1.31
   alpha-CEHC-glucuronide + H2O → 3-carboxy-alpha-chromanol + glucuronate + H+  (cytosol)
   Genes: KL or GUSB
   Evidence: PMID 10191290, 11818531, 11087858, 10690708 Closed in the default model.

Genes: CYP4F11, CYP4F22, CYP4F2, CYP4F8, CYP4F3, ACAA1, HSD17B10, HADHA, ACOX3, ACOT7, ACOT8, ACOT2, ECHS1, SLC27A1, HSD17B4, BAAT, HADHB, HADH, SLC27A2, SLC27A3, AASDH, ACOX1, ACSF2, SLC27A4, ACAA2, ACSF3, ACOT4, ACOT1, AMACR, DECR1, ECI1, ECI2, DECR2, UGT2B10, UGT2A3, UGT2B28, UGT3A1, UGT2B4, UGT1A6, UGT3A2, UGT2B7, UGT2A1, UGT2B15, UGT2B17, UGT2B11, UGT1A5, UGT1A9, UGT1A1, UGT1A8, UGT1A10, UGT1A3, UGT1A7, UGT1A4, KL, GUSB